Cardiolipin Biosynthesis CL(i-12:0/18:2(9Z,11Z)/18:2(9Z,11Z)/20:0) (SMP0702314)

Organism: Rattus norvegicus
Category: Metabolite Pathway / Metabolic
Propagated by homology from SMP0242076

Summary:
Cardiolipin (CL) is an important component of the inner mitochondrial membrane where it constitutes about 20% of the total lipid composition. It is essential for the optimal function of numerous enzymes that are involved in mitochondrial energy metabolism (Wikipedia). Cardiolipin biosynthesis occurs mainly in the mitochondria, but there also exists an alternative synthesis route for CDP-diacylglycerol that takes place in the endoplasmic reticulum. This second route may supplement this pathway. All membrane-localized enzymes are coloured dark green in the image. First, dihydroxyacetone phosphate (or glycerone phosphate) from glycolysis is used by the cytosolic enzyme glycerol-3-phosphate dehydrogenase [NAD(+)] to synthesize sn-glycerol 3-phosphate. Second, the mitochondrial outer membrane enzyme glycerol-3-phosphate acyltransferase esterifies an acyl-group to the sn-1 position of sn-glycerol 3-phosphate to form 1-acyl-sn-glycerol 3-phosphate (lysophosphatidic acid or LPA). Third, the enzyme 1-acyl-sn-glycerol-3-phosphate acyltransferase converts LPA into phosphatidic acid (PA or 1,2-diacyl-sn-glycerol 3-phosphate) by esterifying an acyl-group to the sn-2 position of the glycerol backbone. PA is then transferred to the inner mitochondrial membrane to continue cardiolipin synthesis. Fourth, magnesium-dependent phosphatidate cytidylyltransferase catalyzes the conversion of PA into CDP-diacylglycerol. Fifth, CDP-diacylglycerol--glycerol-3-phosphate 3-phosphatidyltransferase synthesizes phosphatidylglycerophosphate (PGP). Sixth, phosphatidylglycerophosphatase and protein-tyrosine phosphatase dephosphorylates PGP to form phosphatidylglycerol (PG). Last, cardiolipin synthase catalyzes the synthesis of cardiolipin by transferring a phosphatidyl group from a second CDP-diacylglycerol to PG. It requires a divalent metal cation cofactor.

References:
PMID 15057822, PMID 22673903, PMID 15489334, PMID 15632090